One subsystem of Gut microbiome atlas model msp_0771, a genome-scale metabolic model of Clostridiales bacterium UBA644 (metagenomic species pangenome msp_0771): 3 reactions.
The model file names no subsystems; reactions are grouped by the subsystem or pathway that their identifiers have in BiGG, VMH, KEGG or MetaCyc, so a group may be only a fragment of its pathway.

reaction | equation | compartment | EC | gene rule | PMID
Ammonia:(acceptor) oxidoreductase | NADH + 2 H+ + Hydroxylamine → H2O + NAD + NH3 | cytosol | 1.7.1.10, 1.7.99.1 | - | -
Nitrile aminohydrolase | 2 H2O + R-CN ⇌ NH3 + Carboxylic acid | cytosol | 3.5.5.1, 3.5.5.2, 3.5.5.5, 3.5.5.7 | - | -
ATP:carbamate phosphotransferase | ADP + Carbamoylphosphate → ATP + H+ + Carbamate | cytosol | 2.7.2.2 | - | -

Subsystem: Nitrogen metabolism